Atrazine degradation - Bradyrhizobium brasilense 5G1B
KEGG pathway baut00791
Organism: Bradyrhizobium brasilense 5G1B (Prokaryotes > Bacteria > Alphaproteobacteria > Bradyrhizobium)
Projected from a reference pathway through KEGG orthologs, so not all of it need apply to this organism.
Class: Metabolism > Xenobiotics biodegradation and metabolism

Reactions:
Urea => CO2. Urea + H2O <=> CO2 + 2 Ammonia (R00131, EC 3.5.1.5). Catalysed by urease subunit alpha: ureC (QA635_38135); urease subunit beta: QA635_38145; urease subunit gamma: QA635_38150.
Urea => Urea-1-carboxylate. ATP + Urea + HCO3- <=> ADP + Orthophosphate + Urea-1-carboxylate (R00774, EC 6.3.4.6). Catalysed by urea/guanidine carboxylase: uca (QA635_36830).
Urea-1-carboxylate => CO2. Urea-1-carboxylate + H2O <=> 2 CO2 + 2 Ammonia (R00005, EC 3.5.1.54). Catalysed by allophanate hydrolase: atzF (QA635_04725).
Urea => HCO3-. Urea + 2 H2O <=> HCO3- + 2 Ammonia (R13420, EC 3.5.1.5). Catalysed by urease subunit alpha: ureC; urease subunit beta: QA635_38145; urease subunit gamma: QA635_38150.
1-Carboxybiuret => Urea-1,3-dicarboxylate. 1-Carboxybiuret + H2O <=> Urea-1,3-dicarboxylate + Ammonia (R12333, EC 3.5.1.131). Catalysed by 1-carboxybiuret hydrolase: QA635_04710.
Biuret => Urea-1-carboxylate. Biuret + H2O <=> Urea-1-carboxylate + Ammonia (R05563, EC 3.5.1.84). Catalysed by biuret amidohydrolase: QA635_30080.
ATP + Guanidine + HCO3- <=> ADP + Orthophosphate + Carboxyguanidine (R13626, EC 6.3.4.26). Catalysed by urea/guanidine carboxylase: uca.
Carboxyguanidine + H2O <=> Urea-1-carboxylate + Ammonia (R13628, EC 3.5.1.140). Catalysed by carboxyguanidine deiminase: QA635_36840; carboxyguanidine deiminase: QA635_36835.
Triuret + H2O <=> 1-Carboxybiuret + Ammonia (R13636, EC 3.5.2.-). Catalysed by triuret hydrolase: QA635_30030.
